A KEGG organism pathway
Organism: Treponema pallidum subsp. pertenue CDC2 (Prokaryotes > Bacteria > Spirochaetota > Treponema)
The steps and any description are KEGG's general ones. This genome's genes are matched to them by orthology.

Reactions
* Dihydropteroate => Dihydrofolate. ATP + Dihydropteroate + L-Glutamate <=> ADP + Orthophosphate + Dihydrofolate (R02237, EC 6.3.2.12, 6.3.2.17). Catalysed by dihydrofolate synthase / folylpolyglutamate synthase: folC (TPECDC2_0340).
* Tetrahydrofolate <=> THF-L-glutamate. ATP + Tetrahydrofolate + L-Glutamate <=> ADP + Orthophosphate + THF-L-glutamate (R00942, EC 6.3.2.17). Catalysed by dihydrofolate synthase / folylpolyglutamate synthase: folC.
* THF-polyglutamate <=> THF-polyglutamate. ATP + THF-polyglutamate(n) + L-Glutamate <=> ADP + Orthophosphate + THF-polyglutamate(n+1) (R04241, EC 6.3.2.17). Catalysed by dihydrofolate synthase / folylpolyglutamate synthase: folC.

The pathway described above: Folate biosynthesis - Treponema pallidum subsp. pertenue CDC2
KEGG pathway tpc00790
Class: Metabolism > Metabolism of cofactors and vitamins
